16bestgem Phaeodactylum tricornutum: very long chain fatty acid biosynthesis II
Organism: Phaeodactylum tricornutum
12 reactions and 15 genes.

1. 3-oxo-arachidoyl-CoA synthase (RXN-13294)
   malonyl-CoA + stearoyl-CoA + H+ => 3-oxoicosanoyl-CoA + CO2 + CoA  (cytosol)
   Genes: (PHATRDRAFT_26714) or (PHATRDRAFT_22274 and PHATRDRAFT_20508) or (PHATR_5175) or (PHATRDRAFT_49867 and PHATRDRAFT_16376) or (PHATRDRAFT_44892) or (PHATRDRAFT_34485) or (PHATRDRAFT_16376) or (PHATRDRAFT_49867) or (PHATRDRAFT_9255)

2. 3-oxo-arachidoyl-CoA reductase (RXN-13298)
   3-oxoicosanoyl-CoA + NADPH + H+ => (3R)-3-hydroxy-arachidoyl-CoA + NADP+  (cytosol)
   Genes: (PHATRDRAFT_20677) or (PHATR_10213) or (PHATRDRAFT_25360)

3. trans-arachidon-2-enoyl-CoA reductase (RXN-13306)
   trans-arachido-2-enoyl-CoA + NADPH + H+ => arachidoyl-CoA + NADP+  (cytosol)
   Genes: (PHATRDRAFT_54442) or (PHATRDRAFT_28009) or (PHATR_46656)

4. 3-oxo-behenoyl-CoA synthase (RXN-13295)
   malonyl-CoA + arachidoyl-CoA + H+ => 3-oxobehenoyl-CoA + CO2 + CoA  (cytosol)
   Genes: (PHATRDRAFT_22274 and PHATRDRAFT_20508) or (PHATRDRAFT_16376) or (PHATRDRAFT_49867) or (PHATRDRAFT_9255) or (PHATRDRAFT_26714) or (PHATRDRAFT_49867 and PHATRDRAFT_16376) or (PHATR_5175) or (PHATRDRAFT_44892) or (PHATRDRAFT_34485)

5. 3-oxo-behenoyl-CoA reductase (RXN-13299)
   3-oxobehenoyl-CoA + NADPH + H+ => (3R)-3-hydroxybehenoyl-CoA + NADP+  (cytosol)
   Genes: (PHATRDRAFT_25360) or (PHATRDRAFT_20677) or (PHATR_10213)

6. trans-docosan-2-enoyl-CoA reductase (RXN-13307)
   trans-docos-2-enoyl-CoA + NADPH + H+ => docosanoyl-CoA + NADP+  (cytosol)
   Genes: (PHATRDRAFT_54442) or (PHATRDRAFT_28009) or (PHATR_46656)

7. 3-oxo-lignoceronyl-CoA synthase (RXN-13297)
   malonyl-CoA + docosanoyl-CoA + H+ => 3-oxolignoceroyl-CoA + CO2 + CoA  (cytosol)
   Genes: (PHATRDRAFT_34485) or (PHATRDRAFT_26714) or (PHATRDRAFT_22274 and PHATRDRAFT_20508) or (PHATRDRAFT_49867 and PHATRDRAFT_16376) or (PHATRDRAFT_44892) or (PHATR_5175) or (PHATRDRAFT_16376) or (PHATRDRAFT_49867) or (PHATRDRAFT_9255)

8. 3-oxo-lignoceroyl-CoA reductase (RXN-13300)
   3-oxolignoceroyl-CoA + NADPH + H+ => (3R)-3-hydroxylignoceroyl-CoA + NADP+  (cytosol)
   Genes: (PHATRDRAFT_20677) or (PHATR_10213) or (PHATRDRAFT_25360)

9. trans-lignocero-2-enoyl-CoA reductase (RXN-13308)
   trans-lignocer-2-enoyl-CoA + NADPH + H+ => lignoceroyl-CoA + NADP+  (cytosol)
   Genes: (PHATRDRAFT_54442) or (PHATRDRAFT_28009) or (PHATR_46656)

10. 3-oxo-cerotoyl-CoA synthase (RXN-13296)
   malonyl-CoA + lignoceroyl-CoA + H+ => 3-oxocerotoyl-CoA + CO2 + CoA  (cytosol)
   Genes: (PHATRDRAFT_26714) or (PHATRDRAFT_49867 and PHATRDRAFT_16376) or (PHATRDRAFT_44892) or (PHATRDRAFT_22274 and PHATRDRAFT_20508) or (PHATR_5175) or (PHATRDRAFT_34485) or (PHATRDRAFT_16376) or (PHATRDRAFT_49867) or (PHATRDRAFT_9255)

11. 3-oxo-cerotoyl-CoA reductase (RXN-13301)
   3-oxocerotoyl-CoA + NADPH + H+ => (3R)-3-hydroxycerotoyl-CoA + NADP+  (cytosol)
   Genes: (PHATRDRAFT_20677) or (PHATR_10213) or (PHATRDRAFT_25360)

12. trans-cerot-2-enoyl-CoA reductase (RXN-13309)
   trans-cerot-2-enoyl-CoA + NADPH + H+ => cerotoyl-CoA + NADP+  (cytosol)
   Genes: (PHATR_46656) or (PHATRDRAFT_28009) or (PHATRDRAFT_54442)

Genes: PHATRDRAFT_26714, PHATRDRAFT_22274, PHATRDRAFT_20508, PHATR_5175, PHATRDRAFT_49867, PHATRDRAFT_16376, PHATRDRAFT_44892, PHATRDRAFT_34485, PHATRDRAFT_9255, PHATRDRAFT_20677, PHATR_10213, PHATRDRAFT_25360, PHATRDRAFT_54442, PHATRDRAFT_28009, PHATR_46656